Secondary transporters in an organism or community that the file does not name
Subsystem of SRR9222496.asm1 (Gibbons-Lab/2021_microbiome_course_data), a genome-scale metabolic model of an organism or community that the file does not name. It holds 9 reactions and 7 genes.
The model file names no subsystems; reactions are grouped by the subsystem or pathway that their identifiers have in BiGG, VMH, KEGG or MetaCyc, so a group may be only a fragment of its pathway.

1. CAt6
   Calcium [cytosol] + Sodium [extracellular space] <=> Calcium [extracellular space] + Sodium [cytosol]
   Genes: k141_86_26

2. CELBt2
   Cellobiose [extracellular space] + H+ [extracellular space] => Cellobiose [cytosol] + H+ [cytosol]
   Genes: k141_96_5

3. GALt2_3
   Beta D-Galactose [extracellular space] + H+ [extracellular space] => Beta D-Galactose [cytosol] + H+ [cytosol]
   Genes: k141_96_5

4. GLCAt2
   Alpha D-glucose [extracellular space] + H+ [extracellular space] => Alpha D-glucose [cytosol] + H+ [cytosol]
   Genes: k141_96_5

5. MALt3r
   H+ [extracellular space] + L-Malate [cytosol] => H+ [cytosol] + L-Malate [extracellular space]
   Genes: k141_35_14

6. D sorbitol transport in via proton symport
   H+ [extracellular space] + D-Sorbitol [extracellular space] => H+ [cytosol] + D-Sorbitol [cytosol]
   Genes: k141_91_144 or k141_96_5

7. XANt3
   Uracil [extracellular space] + Xanthine [extracellular space] => Uracil [cytosol] + Xanthine [cytosol]
   Genes: k141_91_188

8. Major Facilitator(MFS) TCDB:2.A.18.6.3
   L-Aspartate [extracellular space] + Sodium [extracellular space] => L-Aspartate [cytosol] + Sodium [cytosol]
   Genes: k141_71_17

9. Major Facilitator(MFS) TCDB:2.A.1.14.6
   Sodium [extracellular space] + Phosphate [extracellular space] => Sodium [cytosol] + Phosphate [cytosol]
   Genes: k141_115_91

Genes: k141_86_26, k141_96_5, k141_35_14, k141_91_144, k141_91_188, k141_71_17, k141_115_91